Pathway: Biosynthesis of cofactors - Suncus etruscus (white-toothed pygmy shrew)
KEGG pathway setr01240
Organism: Suncus etruscus (white-toothed pygmy shrew) (Eukaryotes > Animals > Mammals > Eulipotyphla)
Projected from a reference pathway through KEGG orthologs, so not all of it need apply to this organism.
Class: Pathway map

## Heme biosynthesis, animals and fungi, glycine => heme (module M00868, complete in this genome)
1) Glycine => 5-Aminolevulinate. Succinyl-CoA + Glycine <=> 5-Aminolevulinate + CoA + CO2 (R00830, EC 2.3.1.37). Catalysed by 5-aminolevulinate synthase: ALAS2 (125999200), ALAS1 (126013570).
2) 5-Aminolevulinate => Porphobilinogen. 2 5-Aminolevulinate <=> Porphobilinogen + 2 H2O (R00036, EC 4.2.1.24). Catalysed by porphobilinogen synthase: ALAD (126024428).
3) Porphobilinogen => Hydroxymethylbilane. 4 Porphobilinogen + H2O <=> Hydroxymethylbilane + 4 Ammonia (R00084, EC 2.5.1.61). Catalysed by hydroxymethylbilane synthase: HMBS (126016173).
4) Hydroxymethylbilane => Uroporphyrinogen III. Hydroxymethylbilane <=> Uroporphyrinogen III + H2O (R03165, EC 4.2.1.75). Catalysed by uroporphyrinogen-III synthase: UROS (125994954).
5) Uroporphyrinogen III => Coproporphyrinogen III. Uroporphyrinogen III <=> Coproporphyrinogen III + 4 CO2 (R03197, EC 4.1.1.37). Catalysed by uroporphyrinogen decarboxylase: 126011181, 126011428.
6) Coproporphyrinogen III => Protoporphyrinogen IX. Coproporphyrinogen III + Oxygen <=> Protoporphyrinogen IX + 2 CO2 + 2 H2O (R03220, EC 1.3.3.3). Catalysed by coproporphyrinogen III oxidase: CPOX (126025854).
7) Protoporphyrinogen IX => Protoporphyrin. Protoporphyrinogen IX + 3 Oxygen <=> Protoporphyrin + 3 Hydrogen peroxide (R03222, EC 1.3.3.4). Catalysed by protoporphyrinogen/coproporphyrinogen III oxidase: PPOX (126013852).
8) Protoporphyrin => Heme. Protoporphyrin + Fe2+ <=> Heme + 2 H+ (R00310, EC 4.98.1.1). Catalysed by protoporphyrin/coproporphyrin ferrochelatase: FECH (126020605).

## NAD biosynthesis, tryptophan => quinolinate => NAD (module M00912, complete in this genome)
1) L-Tryptophan => L-Formylkynurenine. L-Tryptophan + Oxygen <=> L-Formylkynurenine (R00678, EC 1.13.11.11, 1.13.11.52). Catalysed by tryptophan 2,3-dioxygenase: TDO2 (126003429); indoleamine 2,3-dioxygenase: IDO2 (126006487), IDO1 (126007259), 126022054.
2) L-Formylkynurenine => L-Kynurenine. L-Formylkynurenine + H2O <=> Formate + L-Kynurenine (R01959, EC 3.5.1.9). Catalysed by arylformamidase: AFMID (126013568).
3) L-Kynurenine => 3-Hydroxy-L-kynurenine. L-Kynurenine + Oxygen + NADPH + H+ <=> 3-Hydroxy-L-kynurenine + NADP+ + H2O (R01960, EC 1.14.13.9). Catalysed by kynurenine 3-monooxygenase: KMO (126013430).
4) 3-Hydroxy-L-kynurenine => 3-Hydroxyanthranilate. 3-Hydroxy-L-kynurenine + H2O <=> 3-Hydroxyanthranilate + L-Alanine (R02668, EC 3.7.1.3). Catalysed by kynureninase: KYNU (126009202).
5) 3-Hydroxyanthranilate => 2-Amino-3-carboxymuconate semialdehyde. 3-Hydroxyanthranilate + Oxygen <=> 2-Amino-3-carboxymuconate semialdehyde (R02665, EC 1.13.11.6). Catalysed by 3-hydroxyanthranilate 3,4-dioxygenase: HAAO (126023881).
6) 2-Amino-3-carboxymuconate semialdehyde => Quinolinate. Quinolinate + H2O <=> 2-Amino-3-carboxymuconate semialdehyde (R04293). Non-enzymatic.
7) Quinolinate => Nicotinate D-ribonucleotide. Nicotinate D-ribonucleotide + Diphosphate + CO2 <=> Quinolinate + 5-Phospho-alpha-D-ribose 1-diphosphate (R03348, EC 2.4.2.19). Catalysed by nicotinate-nucleotide pyrophosphorylase (carboxylating): QPRT (126030925).
8) Nicotinate D-ribonucleotide => Deamino-NAD+. ATP + Nicotinate D-ribonucleotide <=> Diphosphate + Deamino-NAD+ (R03005, EC 2.7.7.1, 2.7.7.18). Catalysed by nicotinamide mononucleotide adenylyltransferase: NMNAT1 (126011565), NMNAT3 (126012082), NMNAT2 (126013459).
9) Deamino-NAD+ => NAD+. ATP + Deamino-NAD+ + L-Glutamine + H2O <=> AMP + Diphosphate + NAD+ + L-Glutamate (R00257, EC 6.3.5.1). Catalysed by NAD+ synthase (glutamine-hydrolysing): NADSYN1 (126019052).

## Ubiquinone biosynthesis, eukaryotes, 4-hydroxybenzoate + polyprenyl-PP => ubiquinone (module M00128, complete in this genome)
1) 4-Hydroxybenzoate + all-trans-Polyprenyl diphosphate => 4-Hydroxy-3-polyprenylbenzoate. all-trans-Polyprenyl diphosphate + 4-Hydroxybenzoate <=> 4-Hydroxy-3-polyprenylbenzoate + Diphosphate (R05000, EC 2.5.1.39). Catalysed by 4-hydroxybenzoate polyprenyltransferase: COQ2 (126032619).
2) 4-Hydroxy-3-polyprenylbenzoate => 3,4-Dihydroxy-5-polyprenylbenzoate. 4-Hydroxy-3-polyprenylbenzoate + 2 Reduced [2Fe-2S] ferredoxin + Oxygen + 2 H+ <=> 3,4-Dihydroxy-5-polyprenylbenzoate + 2 Oxidized [2Fe-2S] ferredoxin + H2O (R08770, EC 1.14.15.45). Catalysed by 4-hydroxy-3-polyprenylbenzoate 5-hydroxylase / 2-methoxy-6-polyprenylphenol 4-hydroxylase: COQ6 (126004026).
3) 3,4-Dihydroxy-5-polyprenylbenzoate => 3-Methoxy-4-hydroxy-5-polyprenylbenzoate. 3,4-Dihydroxy-5-polyprenylbenzoate + S-Adenosyl-L-methionine <=> 3-Methoxy-4-hydroxy-5-polyprenylbenzoate + S-Adenosyl-L-homocysteine (R08771, EC 2.1.1.114). Catalysed by polyprenyldihydroxybenzoate methyltransferase / 3-demethylubiquinol 3-O-methyltransferase: COQ3 (126006006).
4) 3-Methoxy-4-hydroxy-5-polyprenylbenzoate => 2-Polyprenyl-6-methoxyphenol. 3-Methoxy-4-hydroxy-5-polyprenylbenzoate <=> 2-Polyprenyl-6-methoxyphenol + CO2 (R08772, EC 4.1.1.130). Catalysed by 4-hydroxy-3-methoxy-5-polyprenylbenzoate decarboxylase: COQ4 (126009416).
5) 2-Polyprenyl-6-methoxyphenol => 2-Methoxy-6-all-trans-polyprenyl-1,4-benzoquinol. 2-Polyprenyl-6-methoxyphenol + 2 Reduced [2Fe-2S] ferredoxin + Oxygen + 2 H+ <=> 2-Methoxy-6-all-trans-polyprenyl-1,4-benzoquinol + 2 Oxidized [2Fe-2S] ferredoxin + H2O (R13426, EC 1.14.15.46). Catalysed by 4-hydroxy-3-polyprenylbenzoate 5-hydroxylase / 2-methoxy-6-polyprenylphenol 4-hydroxylase: COQ6.
6) 2-Methoxy-6-all-trans-polyprenyl-1,4-benzoquinol => 5-Methoxy-2-methyl-3-(all-trans-polyprenyl)benzene-1,4-diol. S-Adenosyl-L-methionine + 2-Methoxy-6-all-trans-polyprenyl-1,4-benzoquinol <=> S-Adenosyl-L-homocysteine + 5-Methoxy-2-methyl-3-(all-trans-polyprenyl)benzene-1,4-diol (R09737, EC 2.1.1.201). Catalysed by 2-methoxy-6-polyprenyl-1,4-benzoquinol methylase: COQ5 (126001019).
7) 5-Methoxy-2-methyl-3-(all-trans-polyprenyl)benzene-1,4-diol => 2-Polyprenyl-3-methyl-6-methoxy-1,4-benzoquinone. Reaction R13456. No gene is listed for this step.
8) 2-Polyprenyl-3-methyl-6-methoxy-1,4-benzoquinone => 2-Polyprenyl-3-methyl-5-hydroxy-6-methoxy-1,4-benzoquinone. 2-Polyprenyl-3-methyl-6-methoxy-1,4-benzoquinone + NADH + Oxygen <=> 2-Polyprenyl-3-methyl-5-hydroxy-6-methoxy-1,4-benzoquinone + NAD+ + H2O (R13408, EC 1.14.13.253). Catalysed by 3-demethoxyubiquinone 3-hydroxylase (NADH): COQ7 (126030943).
9) 2-Polyprenyl-3-methyl-5-hydroxy-6-methoxy-1,4-benzoquinone => Ubiquinone. 2-Polyprenyl-3-methyl-5-hydroxy-6-methoxy-1,4-benzoquinone + S-Adenosyl-L-methionine <=> Ubiquinone + S-Adenosyl-L-homocysteine (R08781, EC 2.1.1.64). Catalysed by polyprenyldihydroxybenzoate methyltransferase / 3-demethylubiquinol 3-O-methyltransferase: COQ3.

## Ascorbate biosynthesis, animals, glucose-1P => ascorbate (module M00129, complete in this genome)
1) D-Glucose 1-phosphate => UDP-glucose. UTP + D-Glucose 1-phosphate <=> Diphosphate + UDP-glucose (R00289, EC 2.7.7.9). Catalysed by UTP--glucose-1-phosphate uridylyltransferase: UGP2 (126024135).
2) UDP-glucose => UDP-glucuronate. UDP-glucose + H2O + 2 NAD+ <=> UDP-glucuronate + 2 NADH + 2 H+ (R00286, EC 1.1.1.22). Catalysed by UDPglucose 6-dehydrogenase: UGDH (126032522).
3) UDP-glucuronate => beta-D-Glucuronoside. UDP-glucuronate + ROH <=> UDP + beta-D-Glucuronoside (R01383, EC 2.4.1.17). Catalysed by glucuronosyltransferase: 126002074, 126032163, 126032359, 126032360, 126032361.
4) beta-D-Glucuronoside => D-Glucuronate. H2O + beta-D-Glucuronoside <=> D-Glucuronate + Alcohol (R01478, EC 3.2.1.31). Catalysed by beta-glucuronidase: GUSB (126031220).
5) D-Glucuronate => L-Gulonate. L-Gulonate + NADP+ <=> D-Glucuronate + NADPH + H+ (R01481, EC 1.1.1.2). Catalysed by alcohol dehydrogenase (NADP+): AKR1A1 (126011209).
6) L-Gulonate => L-Gulono-1,4-lactone. L-Gulono-1,4-lactone + H2O <=> L-Gulonate (R02933, EC 3.1.1.17). Catalysed by gluconolactonase: RGN (125999251), 126001805.
7) L-Gulono-1,4-lactone => Ascorbate. L-Gulono-1,4-lactone + Oxygen <=> L-xylo-Hexulonolactone + Hydrogen peroxide (R03184, EC 1.1.3.8). Catalysed by L-gulonolactone oxidase: 126007153. Then: Ascorbate <=> L-xylo-Hexulonolactone (R00647). Non-enzymatic. Alternatively: L-Gulono-1,4-lactone + Oxygen <=> Ascorbate + Hydrogen peroxide (R10053, EC 1.1.3.8). Catalysed by L-gulonolactone oxidase: 126007153.

## Adenine ribonucleotide biosynthesis, IMP => ADP,ATP (module M00049, complete in this genome)
1) IMP => N6-(1,2-Dicarboxyethyl)-AMP. GTP + IMP + L-Aspartate <=> GDP + Orthophosphate + N6-(1,2-Dicarboxyethyl)-AMP (R01135, EC 6.3.4.4). Catalysed by adenylosuccinate synthase: ADSS2 (126013424), ADSS1 (126033369).
2) N6-(1,2-Dicarboxyethyl)-AMP => AMP. N6-(1,2-Dicarboxyethyl)-AMP <=> Fumarate + AMP (R01083, EC 4.3.2.2). Catalysed by adenylosuccinate lyase: ADSL (126006239).
3) AMP => ADP. ATP + AMP <=> 2 ADP (R00127, EC 2.7.4.3). Catalysed by adenylate kinase: AK7 (126003545), 126003637, AK5 (126006388), AK8 (126009592), AK1 (126009667), AK4 (126010816), AK2 (126011272); adenylate kinase: AK6 (126001534); adenylate/nucleoside-diphosphate kinase: AK9 (126007119). Alternatively: Nucleoside triphosphate + AMP <=> NDP + ADP (R00333, EC 2.7.4.10). Catalysed by nucleoside-triphosphate--adenylate kinase: AK3 (126009531).
4) ADP => ATP. ATP + NDP <=> ADP + Nucleoside triphosphate (R00331, EC 2.7.4.6). Catalysed by nucleoside-diphosphate kinase: NME3 (126000918), 126004732, 126004748, NME7 (126013437), NME6 (126014130); adenylate/nucleoside-diphosphate kinase: AK9.

## Pyrimidine ribonucleotide biosynthesis, UMP => UDP/UTP,CDP/CTP (module M00052, complete in this genome)
1) UMP <=> UDP. ATP + UMP <=> ADP + UDP (R00158, EC 2.7.4.14). Catalysed by UMP-CMP kinase: CMPK1 (126011280); UMP-CMP kinase 2, mitochondrial: CMPK2 (126024074).
2) UDP <=> UTP. ATP + UDP <=> ADP + UTP (R00156, EC 2.7.4.6). Catalysed by nucleoside-diphosphate kinase: NME3, 126004732, 126004748, NME7, NME6; adenylate/nucleoside-diphosphate kinase: AK9.
3) UTP => CTP. ATP + UTP + Ammonia <=> ADP + Orthophosphate + CTP (R00571, EC 6.3.4.2). Catalysed by CTP synthase: CTPS2 (125998729), CTPS1 (126011073). Alternatively: ATP + UTP + L-Glutamine + H2O <=> ADP + Orthophosphate + CTP + L-Glutamate (R00573, EC 6.3.4.2). Catalysed by CTP synthase: CTPS2, CTPS1.
4) CTP <=> CDP. ATP + CDP <=> ADP + CTP (R00570, EC 2.7.4.6). Catalysed by nucleoside-diphosphate kinase: NME3, 126004732, 126004748, NME7, NME6; adenylate/nucleoside-diphosphate kinase: AK9.

## C1-unit interconversion, eukaryotes (module M00141, complete in this genome)
1) Tetrahydrofolate => 5,10-Methylenetetrahydrofolate. 5,10-Methylenetetrahydrofolate + Glycine + H2O <=> Tetrahydrofolate + L-Serine (R00945, EC 2.1.2.1). Catalysed by glycine hydroxymethyltransferase: SHMT1 (126013693), SHMT2 (126022226).
2) 5,10-Methylenetetrahydrofolate <=> 5,10-Methenyltetrahydrofolate. 5,10-Methylenetetrahydrofolate + NADP+ <=> 5,10-Methenyltetrahydrofolate + NADPH (R01220, EC 1.5.1.5). Catalysed by methylenetetrahydrofolate dehydrogenase (NADP+) / methenyltetrahydrofolate cyclohydrolase / formyltetrahydrofolate synthetase: MTHFD1 (126003976). Alternatively: 5,10-Methylenetetrahydrofolate + NAD+ <=> 5,10-Methenyltetrahydrofolate + NADH (R01218, EC 1.5.1.15). Catalysed by methylenetetrahydrofolate dehydrogenase(NAD+) / 5,10-methenyltetrahydrofolate cyclohydrolase: MTHFD2 (126023989), MTHFD2L (126032255).
3) 5,10-Methenyltetrahydrofolate <=> 10-Formyltetrahydrofolate. 5,10-Methenyltetrahydrofolate + H2O <=> 10-Formyltetrahydrofolate + H+ (R01655, EC 3.5.4.9). Catalysed by methylenetetrahydrofolate dehydrogenase (NADP+) / methenyltetrahydrofolate cyclohydrolase / formyltetrahydrofolate synthetase: MTHFD1; methylenetetrahydrofolate dehydrogenase(NAD+) / 5,10-methenyltetrahydrofolate cyclohydrolase: MTHFD2, MTHFD2L.
4) 10-Formyltetrahydrofolate => Tetrahydrofolate. Tetrahydrofolate + Formate + ATP <=> ADP + Orthophosphate + 10-Formyltetrahydrofolate (R00943, EC 6.3.4.3). Catalysed by methylenetetrahydrofolate dehydrogenase (NADP+) / methenyltetrahydrofolate cyclohydrolase / formyltetrahydrofolate synthetase: MTHFD1; monofunctional C1-tetrahydrofolate synthase, mitochondrial: MTHFD1L (125996421).

## Coenzyme A biosynthesis, pantothenate => CoA (module M00120, complete in this genome)
1) Pantothenate => D-4'-Phosphopantothenate. ATP + Pantothenate <=> ADP + D-4'-Phosphopantothenate (R03018, EC 2.7.1.33). Catalysed by type II pantothenate kinase: 125995083, 126004266, PANK3 (126010964), PANK2 (126017366).
2) D-4'-Phosphopantothenate => (R)-4'-Phosphopantothenoyl-L-cysteine. ATP + D-4'-Phosphopantothenate + L-Cysteine <=> AMP + Diphosphate + (R)-4'-Phosphopantothenoyl-L-cysteine (R04230, EC 6.3.2.51). Catalysed by phosphopantothenate---cysteine ligase (ATP): PPCS (126011220), 126028154.
3) (R)-4'-Phosphopantothenoyl-L-cysteine => Pantetheine 4'-phosphate. (R)-4'-Phosphopantothenoyl-L-cysteine <=> Pantetheine 4'-phosphate + CO2 (R03269, EC 4.1.1.36). Catalysed by phosphopantothenoylcysteine decarboxylase: PPCDC (126015890).
4) Pantetheine 4'-phosphate => Dephospho-CoA. ATP + Pantetheine 4'-phosphate <=> Diphosphate + Dephospho-CoA (R03035, EC 2.7.7.3). Catalysed by phosphopantetheine adenylyltransferase / dephospho-CoA kinase: COASY (126017466).
5) Dephospho-CoA => CoA. ATP + Dephospho-CoA <=> ADP + CoA (R00130, EC 2.7.1.24). Catalysed by phosphopantetheine adenylyltransferase / dephospho-CoA kinase: COASY.

## Molybdenum cofactor biosynthesis, GTP => molybdenum cofactor (module M00880, complete in this genome)
1) GTP => (8S)-3',8-Cyclo-7,8-dihydroguanosine 5'-triphosphate. GTP + S-Adenosyl-L-methionine + Reduced acceptor <=> (8S)-3',8-Cyclo-7,8-dihydroguanosine 5'-triphosphate + 5'-Deoxyadenosine + L-Methionine + Acceptor (R09394, EC 4.1.99.22). Catalysed by GTP 3',8-cyclase / cyclic pyranopterin monophosphate synthase: MOCS1 (125996399).
2) (8S)-3',8-Cyclo-7,8-dihydroguanosine 5'-triphosphate => Precursor Z. (8S)-3',8-Cyclo-7,8-dihydroguanosine 5'-triphosphate + H2O <=> Precursor Z + Diphosphate (R11372, EC 4.6.1.17). Catalysed by GTP 3',8-cyclase / cyclic pyranopterin monophosphate synthase: MOCS1.
3) Precursor Z => Molybdopterin. Precursor Z + 2 Thiocarboxy-[sulfur-carrier protein] <=> Molybdopterin + 2 Sulfur-carrier protein (R09395, EC 2.8.1.12). Catalysed by molybdopterin synthase catalytic subunit: MOCS2 (126000951).
4) Molybdopterin => Adenylated molybdopterin. ATP + Molybdopterin <=> Diphosphate + Adenylated molybdopterin (R09726, EC 2.7.7.75). Catalysed by gephyrin: GPHN (126003982).
5) Adenylated molybdopterin => Molybdoenzyme molybdenum cofactor. Adenylated molybdopterin + Molybdate <=> Molybdoenzyme molybdenum cofactor + AMP + H2O (R09735, EC 2.10.1.1). Catalysed by gephyrin: GPHN.

## Lipoic acid biosynthesis, animals and bacteria, octanoyl-ACP => dihydrolipoyl-H => dihydrolipoyl-E2 (module M00883, complete in this genome)
1) Octanoyl-[acp] => [Glycine cleavage system H]-N6-octanoyl-L-lysine. Octanoyl-[acp] + Glycine cleavage system H <=> [Glycine cleavage system H]-N6-octanoyl-L-lysine + Acyl-carrier protein (R12428, EC 2.3.1.181). Catalysed by lipoyl(octanoyl) transferase 2: LIPT2 (126018290).
2) [Glycine cleavage system H]-N6-octanoyl-L-lysine => Dihydrolipoylprotein. [Glycine cleavage system H]-N6-octanoyl-L-lysine + [Fe-S] cluster scaffold protein carrying a [4Fe-4S]2+ cluster + 2 S-Adenosyl-L-methionine + 2 Reduced [2Fe-2S] ferredoxin + 8 H+ <=> Dihydrolipoylprotein + [Fe-S] cluster scaffold protein + 2 Hydrogen sulfide + 4 Fe2+ + 2 L-Methionine + 2 5'-Deoxyadenosine + 2 Oxidized [2Fe-2S] ferredoxin (R12424, EC 2.8.1.8). Catalysed by lipoyl synthase: LIAS (126032467).
3) Dihydrolipoylprotein => Enzyme N6-(dihydrolipoyl)lysine. Dihydrolipoylprotein + Lipoyl-carrier protein E2 <=> Glycine cleavage system H + Enzyme N6-(dihydrolipoyl)lysine (R12432, EC 2.3.1.204). Catalysed by lipoyltransferase 1: LIPT1 (126024636).

## Glutathione biosynthesis, glutamate => glutathione (module M00118, complete in this genome)
1) L-Glutamate => gamma-L-Glutamyl-L-cysteine. ATP + L-Glutamate + L-Cysteine <=> ADP + Orthophosphate + gamma-L-Glutamyl-L-cysteine (R00894, EC 6.3.2.2). Catalysed by glutamate---cysteine ligase catalytic subunit: GCLC (126013675); glutamate---cysteine ligase regulatory subunit: GCLM (126006756).
2) gamma-L-Glutamyl-L-cysteine => Glutathione. ATP + gamma-L-Glutamyl-L-cysteine + Glycine <=> ADP + Orthophosphate + Glutathione (R00497, EC 6.3.2.3). Catalysed by glutathione synthase: GSS (126017353).

## De novo pyrimidine biosynthesis, glutamine (+ PRPP) => UMP (module M00051, partly present)
1) L-Glutamine => Carbamoyl phosphate. 2 ATP + L-Glutamine + HCO3- + H2O <=> 2 ADP + Orthophosphate + L-Glutamate + Carbamoyl phosphate (R00575, EC 6.3.5.5). Catalysed by carbamoyl-phosphate synthase / aspartate carbamoyltransferase / dihydroorotase: CAD (126023848).
2) Carbamoyl phosphate => N-Carbamoyl-L-aspartate. Carbamoyl phosphate + L-Aspartate <=> Orthophosphate + N-Carbamoyl-L-aspartate (R01397, EC 2.1.3.2). Catalysed by carbamoyl-phosphate synthase / aspartate carbamoyltransferase / dihydroorotase: CAD.
3) N-Carbamoyl-L-aspartate => (S)-Dihydroorotate. (S)-Dihydroorotate + H2O <=> N-Carbamoyl-L-aspartate (R01993, EC 3.5.2.3). Catalysed by carbamoyl-phosphate synthase / aspartate carbamoyltransferase / dihydroorotase: CAD.
4) (S)-Dihydroorotate => Orotate. (S)-Dihydroorotate + Quinone <=> Orotate + Hydroquinone (R01868, EC 1.3.5.2). Catalysed by dihydroorotate dehydrogenase: DHODH (126028452).
5) Orotate + 5-Phospho-alpha-D-ribose 1-diphosphate => Orotidine 5'-phosphate. Orotidine 5'-phosphate + Diphosphate <=> Orotate + 5-Phospho-alpha-D-ribose 1-diphosphate (R01870, EC 2.4.2.10). Catalysed by uridine monophosphate synthetase: UMPS (126026200).
6) Orotidine 5'-phosphate => UMP. Orotidine 5'-phosphate <=> UMP + CO2 (R00965, EC 4.1.1.23). Catalysed by uridine monophosphate synthetase: UMPS.

## Heme biosynthesis, bacteria, glutamyl-tRNA => coproporphyrin III => heme (module M00926, partly present)
1) L-Glutamyl-tRNA(Glu) => (S)-4-Amino-5-oxopentanoate. Reaction R04109. No gene is listed for this step.
2) (S)-4-Amino-5-oxopentanoate => 5-Aminolevulinate. Reaction R02272. No gene is listed for this step.
3) 5-Aminolevulinate => Porphobilinogen. Reaction R00036 (ALAD), as in step 2 of module M00868.
4) Porphobilinogen => Hydroxymethylbilane. Reaction R00084 (HMBS), as in step 3 of module M00868.
5) Hydroxymethylbilane => Uroporphyrinogen III. Reaction R03165 (UROS), as in step 4 of module M00868.
6) Uroporphyrinogen III => Coproporphyrinogen III. Reaction R03197 (126011181, 126011428), as in step 5 of module M00868.
7) Coproporphyrinogen III => Coproporphyrin III. Coproporphyrinogen III + 3 Oxygen <=> Coproporphyrin III + 3 Hydrogen peroxide (R04178, EC 1.3.3.15). Catalysed by protoporphyrinogen/coproporphyrinogen III oxidase: PPOX.
8) Coproporphyrin III => Fe-coproporphyrin III. Fe-coproporphyrin III + 2 H+ <=> Coproporphyrin III + Fe2+ (R11329, EC 4.99.1.9). Catalysed by protoporphyrin/coproporphyrin ferrochelatase: FECH.
9) Fe-coproporphyrin III => Heme. Reaction R11522. No gene is listed for this step.

## NAD biosynthesis, aspartate => quinolinate => NAD (module M00115, partly present)
1) L-Aspartate => Iminoaspartate. L-Aspartate + NAD+ <=> Iminoaspartate + NADH + H+ (R07410, EC 1.4.1.21). Catalysed by aspartate dehydrogenase: ASPDH (126028027). Alternatively: L-Aspartate + NADP+ <=> Iminoaspartate + NADPH + H+ (R07407, EC 1.4.1.21). Catalysed by aspartate dehydrogenase: ASPDH.
2) Iminoaspartate => Quinolinate. Reaction R04292. No gene is listed for this step.
3) Quinolinate => Nicotinate D-ribonucleotide. Reaction R03348 (QPRT), as in step 7 of module M00912.
4) Nicotinate D-ribonucleotide => Deamino-NAD+. Reaction R03005 (NMNAT1, NMNAT3, NMNAT2), as in step 8 of module M00912.
5) Deamino-NAD+ => NAD+. Reaction R00257 (NADSYN1), as in step 9 of module M00912.

## Lipoic acid biosynthesis, plants and bacteria, octanoyl-ACP => dihydrolipoyl-E2/H (module M00881, partly present)
1) Octanoyl-[acp] => [Lipoyl-carrier protein E2]-N6-octanoyl-L-lysine. Octanoyl-[acp] + Lipoyl-carrier protein E2 <=> [Lipoyl-carrier protein E2]-N6-octanoyl-L-lysine + Acyl-carrier protein (R12427, EC 2.3.1.181). Catalysed by lipoyltransferase 1: LIPT1.
2) [Lipoyl-carrier protein E2]-N6-octanoyl-L-lysine => Enzyme N6-(dihydrolipoyl)lysine. [Lipoyl-carrier protein E2]-N6-octanoyl-L-lysine + [Fe-S] cluster scaffold protein carrying a [4Fe-4S]2+ cluster + 2 S-Adenosyl-L-methionine + 2 Reduced [2Fe-2S] ferredoxin + 8 H+ <=> Enzyme N6-(dihydrolipoyl)lysine + [Fe-S] cluster scaffold protein + 2 Hydrogen sulfide + 4 Fe2+ + 2 L-Methionine + 2 5'-Deoxyadenosine + 2 Oxidized [2Fe-2S] ferredoxin (R12423, EC 2.8.1.8). Catalysed by lipoyl synthase: LIAS.
3) From the substrate of step 1: Octanoyl-[acp] => [Glycine cleavage system H]-N6-octanoyl-L-lysine. Reaction R12428 (LIPT2), as in step 1 of module M00883.
4) [Glycine cleavage system H]-N6-octanoyl-L-lysine => Dihydrolipoylprotein. Reaction R12424 (LIAS), as in step 2 of module M00883.

## Further reactions
- L-Glutamate => L-Glutamyl-tRNA(Glu). tRNA(Glu) + L-Glutamate + ATP <=> L-Glutamyl-tRNA(Glu) + Diphosphate + AMP (R05578, EC 6.1.1.17). Catalysed by glutamyl-tRNA synthetase: EARS2 (126030885); bifunctional glutamyl/prolyl-tRNA synthetase: EPRS1 (126003361).
- Malonyl-[acp] methyl ester => 3-Ketoglutaryl-[acp] methyl ester. Malonyl-[acp] methyl ester + Malonyl-[acyl-carrier protein] <=> 3-Ketoglutaryl-[acp] methyl ester + CO2 + Acyl-carrier protein (R10115, EC 2.3.1.179). Catalysed by 3-oxoacyl-[acyl-carrier-protein] synthase II: OXSM (125997879).
- Glutaryl-[acp] methyl ester => 3-Ketopimeloyl-[acp] methyl ester. Glutaryl-[acp] methyl ester + Malonyl-[acyl-carrier protein] <=> 3-Ketopimeloyl-[acp] methyl ester + CO2 + Acyl-carrier protein (R10119, EC 2.3.1.179). Catalysed by 3-oxoacyl-[acyl-carrier-protein] synthase II: OXSM.
- Riboflavin => FMN. ATP + Riboflavin <=> ADP + FMN (R00549, EC 2.7.1.26). Catalysed by riboflavin kinase: RFK (126003518).
- FMN => FAD. ATP + FMN <=> Diphosphate + FAD (R00161, EC 2.7.7.2). Catalysed by FAD synthetase: FLAD1 (126020746).
- 5-Methoxy-2-methyl-3-(all-trans-polyprenyl)benzene-1,4-diol => 3-Demethylubiquinol. 5-Methoxy-2-methyl-3-(all-trans-polyprenyl)benzene-1,4-diol + Reduced acceptor + Oxygen <=> 3-Demethylubiquinol + Acceptor + H2O (R12067, EC 1.14.99.60). Catalysed by 3-demethoxyubiquinol 3-hydroxylase: COQ7.
- Cob(II)yrinate a,c diamide => Adenosyl cobyrinate a,c diamide. 2 ATP + 2 Cob(II)yrinate a,c diamide + [Reduced NADPH---hemoprotein reductase] <=> 2 Triphosphate + 2 Adenosyl cobyrinate a,c diamide + [Oxidized NADPH---hemoprotein reductase] (R12184, EC 2.5.1.17). Catalysed by cob(I)alamin adenosyltransferase: MMAB (126000738).
- D-Fructose 6-phosphate => D-Mannose 6-phosphate. D-Mannose 6-phosphate <=> D-Fructose 6-phosphate (R00772, EC 5.3.1.8). Catalysed by mannose-6-phosphate isomerase: MPI (126015526).
- D-Mannose 6-phosphate <=> D-Mannose 1-phosphate (R01818, EC 5.4.2.8). Catalysed by phosphomannomutase: PMM2 (126001278), PMM1 (126006303).
- D-Mannose 1-phosphate => GDP-mannose. GTP + D-Mannose 1-phosphate <=> Diphosphate + GDP-mannose (R00885, EC 2.7.7.13). Catalysed by mannose-1-phosphate guanylyltransferase: GMPPA (126001115), GMPPB (126014069).
- Dihydropteroate => Dihydrofolate. ATP + Dihydropteroate + L-Glutamate <=> ADP + Orthophosphate + Dihydrofolate (R02237, EC 6.3.2.17). Catalysed by folylpolyglutamate synthase: FPGS (126009622).
- Dihydrofolate <=> Tetrahydrofolate. Tetrahydrofolate + NAD+ <=> Dihydrofolate + NADH + H+ (R00936, EC 1.5.1.3). Catalysed by dihydrofolate reductase: DHFR (125998099).
- Dihydrofolate <=> Tetrahydrofolate. Tetrahydrofolate + NADP+ <=> Dihydrofolate + NADPH + H+ (R00939, EC 1.5.1.3). Catalysed by dihydrofolate reductase: DHFR.
- 2-Oxo-3-hydroxy-4-phosphobutanoate <=> O-Phospho-4-hydroxy-L-threonine. O-Phospho-4-hydroxy-L-threonine + 2-Oxoglutarate <=> 2-Oxo-3-hydroxy-4-phosphobutanoate + L-Glutamate (R05085, EC 2.6.1.52). Catalysed by phosphoserine aminotransferase: PSAT1 (126003510).
- Pyridoxine phosphate => Pyridoxal phosphate. Pyridoxine phosphate + Oxygen <=> Hydrogen peroxide + Pyridoxal phosphate (R00278, EC 1.4.3.5). Catalysed by pyridoxamine 5'-phosphate oxidase: PNPO (126018918).
- Thiamin monophosphate => Thiamine. Thiamin monophosphate + H2O <=> Thiamine + Orthophosphate (R02135, EC 3.1.3.1). Catalysed by alkaline phosphatase: ALPI (126001630), ALPL (126006558).
- Thiamine => Thiamin diphosphate. ATP + Thiamine <=> AMP + Thiamin diphosphate (R00619, EC 2.7.6.2). Catalysed by thiamine pyrophosphokinase: TPK1 (126023780).
- L-Valine <=> 3-Methyl-2-oxobutanoic acid. L-Valine + 2-Oxoglutarate <=> 3-Methyl-2-oxobutanoic acid + L-Glutamate (R01214, EC 2.6.1.42). Catalysed by branched-chain amino acid aminotransferase: BCAT1 (126022792), BCAT2 (126027224).
- 3-Aminopropanal => beta-Alanine. 3-Aminopropanal + NAD+ + H2O <=> beta-Alanine + NADH + H+ (R00904, EC 1.2.1.3). Catalysed by aldehyde dehydrogenase (NAD+): ALDH3A2 (126013692), ALDH1B1 (126023505), ALDH16A1 (126027186), ALDH2 (126031066).
- 7,8-Dihydroneopterin 3'-triphosphate => 7,8-Dihydroneopterin. 7,8-Dihydroneopterin 3'-triphosphate + 3 H2O <=> 7,8-Dihydroneopterin + 3 Orthophosphate (R04620, EC 3.1.3.1). Catalysed by alkaline phosphatase: ALPI, ALPL.
- Phylloquinol => Vitamin K1 epoxide. Gla protein + Vitamin K1 epoxide + H2O <=> Gla protein precursor + Phylloquinol + CO2 + Oxygen (R05144, EC 4.1.1.90). Catalysed by vitamin K-dependent gamma-carboxylase: GGCX (126024482).
- Vitamin K1 epoxide => Phylloquinone. Phylloquinone + Oxidized dithiothreitol + H2O <=> Vitamin K1 epoxide + Dithiothreitol (R03511, EC 1.17.4.4). Catalysed by vitamin-K-epoxide reductase (warfarin-sensitive): VKORC1 (126030963), VKORC1L1 (126031275).
- Phylloquinone => Phylloquinol. Phylloquinone + NADH + H+ <=> Phylloquinol + NAD+ (R03816, EC 1.6.5.2). Catalysed by NAD(P)H dehydrogenase (quinone): NQO1 (126027429).
- Heme => Heme O. Heme + H2O + trans,trans-Farnesyl diphosphate <=> Heme O + Diphosphate (R07411, EC 2.5.1.141). Catalysed by heme o synthase: 126013819, 126018163.
- Heme O => Heme A. Heme O + H2O + 2 Acceptor <=> Heme A + 2 Reduced acceptor (R07412, EC 1.17.99.9). Catalysed by heme a synthase: COX15 (125994776).
- GTP => 7,8-Dihydroneopterin 3'-triphosphate. GTP + H2O <=> 7,8-Dihydroneopterin 3'-triphosphate + Formate (R00424, EC 3.5.4.16). Catalysed by GTP cyclohydrolase IA: GCH1 (125999436).
- 7,8-Dihydroneopterin 3'-triphosphate => 6-Pyruvoyltetrahydropterin. 7,8-Dihydroneopterin 3'-triphosphate <=> 6-Pyruvoyltetrahydropterin + Triphosphate (R04286, EC 4.2.3.12). Catalysed by 6-pyruvoyltetrahydropterin/6-carboxytetrahydropterin synthase: PTS (126016146).
- 6-Pyruvoyltetrahydropterin => Tetrahydrobiopterin. Tetrahydrobiopterin + 2 NADP+ <=> 6-Pyruvoyltetrahydropterin + 2 NADPH + 2 H+ (R08208, EC 1.1.1.153). Catalysed by sepiapterin reductase: SPR (126024655).
- Menaquinol => 2,3-Epoxymenaquinone. 2,3-Epoxymenaquinone + Gla protein + H2O <=> Menaquinol + Gla protein precursor + CO2 + Oxygen (R09991, EC 4.1.1.90). Catalysed by vitamin K-dependent gamma-carboxylase: GGCX.
- 2,3-Epoxymenaquinone => Menaquinone. 2,3-Epoxymenaquinone + Dithiothreitol <=> Menaquinone + Oxidized dithiothreitol + H2O (R09992, EC 1.17.4.4). Catalysed by vitamin-K-epoxide reductase (warfarin-sensitive): VKORC1, VKORC1L1.
- Menaquinone => Menaquinol. Menaquinone + H+ + NADH <=> Menaquinol + NAD+ (R02964, EC 1.6.5.2). Catalysed by NAD(P)H dehydrogenase (quinone): NQO1.
- NAD+ => NADP+. ATP + NAD+ <=> ADP + NADP+ (R00104, EC 2.7.1.23). Catalysed by NAD+ kinase: NADK2 (126001331), NADK (126012025).
- Dihydrofolate <=> Folate. Dihydrofolate + NAD+ <=> Folate + NADH + H+ (R02235, EC 1.5.1.3). Catalysed by dihydrofolate reductase: DHFR.
- Folate => Tetrahydrofolate. Tetrahydrofolate + 2 NAD+ <=> Folate + 2 NADH + 2 H+ (R00937, EC 1.5.1.3). Catalysed by dihydrofolate reductase: DHFR.
- Tetrahydrofolate <=> THF-L-glutamate. ATP + Tetrahydrofolate + L-Glutamate <=> ADP + Orthophosphate + THF-L-glutamate (R00942, EC 6.3.2.17). Catalysed by folylpolyglutamate synthase: FPGS.
- Folate => Tetrahydrofolate. Tetrahydrofolate + 2 NADP+ <=> Folate + 2 NADPH + 2 H+ (R00940, EC 1.5.1.3). Catalysed by dihydrofolate reductase: DHFR.
- Dihydrofolate <=> Folate. Dihydrofolate + NADP+ <=> Folate + NADPH + H+ (R02236, EC 1.5.1.3). Catalysed by dihydrofolate reductase: DHFR.
- Enzyme N6-(dihydrolipoyl)lysine <=> Enzyme N6-(lipoyl)lysine. Enzyme N6-(dihydrolipoyl)lysine + NAD+ <=> Enzyme N6-(lipoyl)lysine + NADH + H+ (R07618, EC 1.8.1.4). Catalysed by dihydrolipoyl dehydrogenase: DLD (126022408).
- beta-Carotene => Retinal. beta-Carotene + Oxygen <=> 2 Retinal (R00032, EC 1.13.11.63). Catalysed by beta-carotene 15,15'-dioxygenase: BCO1 (126027289).
- Pyridoxal <=> Pyridoxal phosphate. Pyridoxal phosphate + H2O <=> Pyridoxal + Orthophosphate (R00173, EC 3.1.3.74). Catalysed by pyridoxal phosphatase: PDXP (126006297); pyridoxal phosphate phosphatase PHOSPHO2: PHOSPHO2 (126009133).
- Pyridoxal <=> Pyridoxal phosphate. ATP + Pyridoxal <=> ADP + Pyridoxal phosphate (R00174, EC 2.7.1.35). Catalysed by pyridoxine kinase: PDXK (126025648).
- L-Methionine => S-Adenosyl-L-methionine. Orthophosphate + Diphosphate + S-Adenosyl-L-methionine <=> ATP + L-Methionine + H2O (R00177, EC 2.5.1.6). Catalysed by S-adenosylmethionine synthetase: 126009230, MAT2B (126010965), MAT2A (126024496), MAT1A (126033695).
- Nicotinate => Nicotinate D-ribonucleotide. Nicotinate D-ribonucleotide + Diphosphate + ADP + Orthophosphate <=> Nicotinate + 5-Phospho-alpha-D-ribose 1-diphosphate + ATP + H2O + H+ (R01724, EC 6.3.4.21). Catalysed by nicotinate phosphoribosyltransferase: NAPRT (125997117).
- Cob(I)alamin => Cobamide coenzyme. ATP + Cob(I)alamin <=> Triphosphate + Cobamide coenzyme (R01492, EC 2.5.1.17). Catalysed by cob(I)alamin adenosyltransferase: MMAB.
- Pyridoxine <=> Pyridoxine phosphate. ATP + Pyridoxine <=> ADP + Pyridoxine phosphate (R01909, EC 2.7.1.35). Catalysed by pyridoxine kinase: PDXK.
- Pyridoxine <=> Pyridoxine phosphate. Pyridoxine + Orthophosphate <=> Pyridoxine phosphate + H2O (R01911, EC 3.1.3.74). Catalysed by pyridoxal phosphatase: PDXP; pyridoxal phosphate phosphatase PHOSPHO2: PHOSPHO2.
- Retinol <=> Retinal. Retinol + NAD+ <=> Retinal + NADH + H+ (R02124, EC 1.1.1.105). Catalysed by all-trans-retinol dehydrogenase (NAD+): 126020452.
- 3-(4-Hydroxyphenyl)pyruvate => Homogentisate. 3-(4-Hydroxyphenyl)pyruvate + Oxygen <=> Homogentisate + CO2 (R02521, EC 1.13.11.27). Catalysed by 4-hydroxyphenylpyruvate dioxygenase: HPD (126000761).
- L-Cysteine => [Enzyme]-S-sulfanylcysteine. [Enzyme]-cysteine + L-Cysteine <=> [Enzyme]-S-sulfanylcysteine + L-Alanine (R07460, EC 2.8.1.7). Catalysed by cysteine desulfurase: NFS1 (126017357).
- Retinol <=> Retinal. Retinol + NADP+ <=> Retinal + NADPH + H+ (R08379, EC 1.1.1.300). Catalysed by short-chain dehydrogenase/reductase 3: DHRS3 (126011594); retinol dehydrogenase 11: RDH11 (126004061); retinol dehydrogenase 12: RDH12 (126004062); retinol dehydrogenase 13: RDH13 (126028020).
- 7,8-Dihydrobiopterin => Tetrahydrobiopterin. Tetrahydrobiopterin + NADP+ <=> 7,8-Dihydrobiopterin + NADPH + H+ (R11765, EC 1.5.1.3). Catalysed by dihydrofolate reductase: DHFR.
- THF-polyglutamate <=> THF-polyglutamate. ATP + THF-polyglutamate(n) + L-Glutamate <=> ADP + Orthophosphate + THF-polyglutamate(n+1) (R04241, EC 6.3.2.17). Catalysed by folylpolyglutamate synthase: FPGS.
- THF-polyglutamate => Tetrahydrofolate. THF-polyglutamate + (n-1) H2O <=> Tetrahydrofolate + (n-1) L-Glutamate (R04242, EC 3.4.19.9). Catalysed by gamma-glutamyl hydrolase: GGH (126020613).

## Modules complete in this genome
- Ubiquinone biosynthesis, eukaryotes, 4-hydroxybenzoate + polyprenyl-PP => ubiquinone (M00128)
- Ascorbate biosynthesis, animals, glucose-1P => ascorbate (M00129)
- Adenine ribonucleotide biosynthesis, IMP => ADP,ATP (M00049)
- Pyrimidine ribonucleotide biosynthesis, UMP => UDP/UTP,CDP/CTP (M00052)
- C1-unit interconversion, eukaryotes (M00141)
- Glutathione biosynthesis, glutamate => glutathione (M00118)
- Coenzyme A biosynthesis, pantothenate => CoA (M00120)
- Heme biosynthesis, animals and fungi, glycine => heme (M00868)
- Tetrahydrobiopterin biosynthesis, GTP => BH4 (M00842)
- Lipoic acid biosynthesis, eukaryotes, octanoyl-ACP => dihydrolipoyl-H (M00882)
- Lipoic acid biosynthesis, animals and bacteria, octanoyl-ACP => dihydrolipoyl-H => dihydrolipoyl-E2 (M00883)
- Molybdenum cofactor biosynthesis, GTP => molybdenum cofactor (M00880)
- NAD biosynthesis, tryptophan => quinolinate => NAD (M00912)
